Organism: Mus musculus
Category: Metabolite Pathway / Metabolic

Description
A triglyceride (TG, triacylglycerol, TAG, or triacylglyceride) is an ester derived from glycerol and three fatty acids. Triglycerides are the main constituents of body fat in humans and other animals, as well as vegetable fat. They are also present in the blood to enable the bidirectional transference of adipose fat and blood glucose from the liver, and are a major component of human skin oils. (Wikipedia) De novo biosynthesis of triglycerides is also known as the phosphatidic acid pathway, and it is mainly associated with the liver and adipose tissue. All membrane-localized enzymes are coloured dark green in the image. First, dihydroxyacetone phosphate (or glycerone phosphate) from glycolysis is used by the cytosolic enzyme glycerol-3-phosphate dehydrogenase [NAD(+)] to synthesize sn-glycerol 3-phosphate. Second, the mitochondrial outer membrane enzyme glycerol-3-phosphate acyltransferase esterifies an acyl-group to the sn-1 position of sn-glycerol 3-phosphate to form 1-acyl-sn-glycerol 3-phosphate (lysophosphatidic acid or LPA). The next three steps are localized to the endoplasmic reticulum membrane. The enzyme 1-acyl-sn-glycerol-3-phosphate acyltransferase converts LPA into phosphatidic acid (1,2-diacyl-sn-glycerol 3-phosphate) by esterifying an acyl-group to the sn-2 position of the glycerol backbone. Next, magnesium-dependent phosphatidate phosphatase catalyzes the conversion of phosphatidic acid into diacylglycerol. Last, the enzyme diacylglycerol O-acyltransferase synthesizes triacylglycerol from diacylglycerol and a fatty acyl-CoA.

Reactions among these elements
1. Dihydroxyacetone phosphate + NADH => Glycerol 3-phosphate + NAD; catalysed by Glycerol-3-phosphate dehydrogenase [NAD(+)], cytoplasmic (Gpd1)
2. α-Linolenoyl-CoA + Glycerol 3-phosphate => Coenzyme A + LysoPA(18:3(9Z,12Z,15Z)/0:0); catalysed by Glycerol-3-phosphate acyltransferase (Gpam)
3. LysoPA(18:3(9Z,12Z,15Z)/0:0) + γ-Linolenoyl-CoA => Coenzyme A + PA(18:3(9Z,12Z,15Z)/18:3(6Z,9Z,12Z)); catalysed by 1-Acyl-sn-glycerol-3-phosphate acyltransferase
4. PA(18:3(9Z,12Z,15Z)/18:3(6Z,9Z,12Z)) + Water => DG(18:3(9Z,12Z,15Z)/18:3(6Z,9Z,12Z)/0:0) + Phosphate; catalysed by Phosphatidate phosphatase
5. DG(18:3(9Z,12Z,15Z)/18:3(6Z,9Z,12Z)/0:0) + Eicosatetraenoyl-CoA => TG(18:3(9Z,12Z,15Z)/18:3(6Z,9Z,12Z)/20:4(8Z,11Z,14Z,17Z)) + Coenzyme A; catalysed by Diacylglycerol O-acyltransferase

Proteins
Glycerol-3-phosphate dehydrogenase [NAD(+)], cytoplasmic (Gpd1, P13707); Glycerol-3-phosphate dehydrogenase [NAD(+)], cytoplasmic (Gpd1, Q5DTS5); Glycerol-3-phosphate acyltransferase; 1-acyl-sn-glycerol-3-phosphate acyltransferase

Genes in the diagram
Gpam, Agpat1, Lpin1, Dgat1

Metabolites
Coenzyme A; DG(18:3(9Z,12Z,15Z)/18:3(6Z,9Z,12Z)/0:0); Dihydroxyacetone phosphate; Eicosatetraenoyl-CoA; Glycerol 3-phosphate; Hydrogen Ion; LysoPA(18:3(9Z,12Z,15Z)/0:0); NAD; NADH; PA(18:3(9Z,12Z,15Z)/18:3(6Z,9Z,12Z)); Phosphate; TG(18:3(9Z,12Z,15Z)/18:3(6Z,9Z,12Z)/20:4(8Z,11Z,14Z,17Z)); Water; α-Linolenoyl-CoA; γ-Linolenoyl-CoA

References
PMID 3027100, PMID 3755721, PMID 3015943, PMID 1721057, PMID 16682971, PMID 16141072, PMID 9299423, PMID 14656967, PMID 15367102, PMID 11792863, PMID 11138012, PMID 9789033

Pathway: De Novo Triacylglycerol Biosynthesis TG(18:3(9Z,12Z,15Z)/18:3(6Z,9Z,12Z)/20:4(8Z,11Z,14Z,17Z)) (SMP0138747)